CH (cumbof/muODE): long chain fatty acid ester synthesis (engineered)
Organism: an organism or community that the file does not name
34 reactions and 1 gene.

- H+ + Pyruvate + TPP -> CO2 + 2-Hydroxyethyl-ThPP in the cytosol. pyruvate:thiamin diphosphate acetaldehydetransferase (decarboxylating) (EC 2.2.1.6), encoded by CP036523_1_1974. KEGG R00014; MetaNetX MNXR102428.
- ATP + CoA + Butyrate -> PPi + H+ + AMP + Butyryl-CoA in the cytosol. Butanoate:CoA ligase (AMP-forming) (EC 6.2.1.2, 6.2.1.3), no gene assigned. KEGG R01176; MetaNetX MNXR106852.
- ATP + CoA + Palmitate -> PPi + H+ + AMP + Palmitoyl-CoA in the cytosol. Palmitate:CoA ligase (AMP-forming) (EC 6.2.1.2, 6.2.1.3), no gene assigned. KEGG R01280; MetaNetX MNXR99153.
- ATP + CoA + fa1 -> PPi + AMP + fa1coa in the cytosol. FACOAL140(ISO) (EC 6.2.1.2, 6.2.1.3), no gene assigned.
- ATP + CoA + fa4 -> PPi + AMP + fa4coa in the cytosol. FACOAL150(anteiso) (EC 6.2.1.2, 6.2.1.3), no gene assigned.
- ATP + CoA + fa3 -> PPi + AMP + fa3coa in the cytosol. FACOAL150(ISO) (EC 6.2.1.2, 6.2.1.3), no gene assigned.
- ATP + CoA + fa6 -> PPi + AMP + fa6coa in the cytosol. FACOAL160(ISO) (EC 6.2.1.2, 6.2.1.3), no gene assigned.
- ATP + CoA + fa12 -> PPi + AMP + fa12coa in the cytosol. FACOAL170(anteiso) (EC 6.2.1.2, 6.2.1.3), no gene assigned.
- ATP + CoA + fa11 -> PPi + AMP + fa11coa in the cytosol. FACOAL170(ISO) (EC 6.2.1.2, 6.2.1.3), no gene assigned.
- ATP + CoA + Myristic acid -> PPi + H+ + AMP + Myristoyl-CoA in the cytosol. acyl-coenzyme A ligase (EC 6.2.1.2, 6.2.1.3), no gene assigned.
- ATP [cytosol] + CoA [cytosol] + H+ [extracellular space] + Decanoate [extracellular space] -> PPi [cytosol] + 2 H+ [cytosol] + AMP [cytosol] + Decanoyl-CoA [cytosol]. fatty-acid-CoA ligase (decanoate transport via vectoral Co-A coupling) (EC 6.2.1.2, 6.2.1.3), no gene assigned.
- ATP [cytosol] + CoA [cytosol] + H+ [extracellular space] + ddca [extracellular space] -> PPi [cytosol] + 2 H+ [cytosol] + AMP [cytosol] + Lauroyl-CoA [cytosol]. fatty-acid-CoA ligase (dodecanoate transport via vectoral Co-A coupling) (EC 6.2.1.2, 6.2.1.3), no gene assigned.
- ATP [cytosol] + CoA [cytosol] + H+ [extracellular space] + Myristic acid [extracellular space] -> PPi [cytosol] + 2 H+ [cytosol] + AMP [cytosol] + Myristoyl-CoA [cytosol]. fatty-acid-CoA ligase (tetradecanoate transport via vectoral Co-A coupling) (EC 6.2.1.2, 6.2.1.3), no gene assigned.
- ATP [cytosol] + CoA [cytosol] + H+ [extracellular space] + tetradecenoate [extracellular space] -> PPi [cytosol] + H+ [cytosol] + AMP [cytosol] + Tetradecenoyl-CoA [cytosol]. fatty-acid-CoA ligase (tetradecenoate transport via vectoral Co-A coupling) (EC 6.2.1.2, 6.2.1.3), no gene assigned.
- ATP [cytosol] + CoA [cytosol] + H+ [extracellular space] + Palmitate [extracellular space] -> PPi [cytosol] + 2 H+ [cytosol] + AMP [cytosol] + Palmitoyl-CoA [cytosol]. fatty-acid-CoA ligase (hexadecanoate transport via vectoral Co-A coupling) (EC 6.2.1.2, 6.2.1.3), no gene assigned.
- ATP [cytosol] + CoA [cytosol] + H+ [extracellular space] + hexadecenoate [extracellular space] -> PPi [cytosol] + H+ [cytosol] + AMP [cytosol] + Hexadecenoyl-CoA [cytosol]. fatty-acid-CoA ligase (hexadecenoate transport via vectoral Co-A coupling) (EC 6.2.1.2, 6.2.1.3), no gene assigned.
- ATP [cytosol] + CoA [cytosol] + H+ [extracellular space] + ocdca [extracellular space] -> PPi [cytosol] + 2 H+ [cytosol] + AMP [cytosol] + strcoa [cytosol]. fatty-acid-CoA ligase (octadecanoate transport via vectoral Co-A coupling) (EC 6.2.1.2, 6.2.1.3), no gene assigned.
- ATP [cytosol] + CoA [cytosol] + H+ [extracellular space] + octadecenoate [extracellular space] -> PPi [cytosol] + H+ [cytosol] + AMP [cytosol] + Octadecenoyl-CoA [cytosol]. fatty-acid-CoA ligase (octadecenoate transport via vectoral Co-A coupling) (EC 6.2.1.2, 6.2.1.3), no gene assigned.
- ATP [cytosol] + CoA [cytosol] + H+ [extracellular space] + Hexanoate [extracellular space] -> PPi [cytosol] + 2 H+ [cytosol] + AMP [cytosol] + Hexanoyl-CoA [cytosol]. fatty-acid-CoA ligase (hexanoate transport via vectoral Co-A coupling) (EC 6.2.1.2, 6.2.1.3), no gene assigned.
- ATP [cytosol] + CoA [cytosol] + H+ [extracellular space] + octanoate [extracellular space] -> PPi [cytosol] + 2 H+ [cytosol] + AMP [cytosol] + Octanoyl-CoA [cytosol]. fatty-acid-CoA ligase (octanoate transport via vectoral Co-A coupling) (EC 6.2.1.2, 6.2.1.3), no gene assigned.
- ATP + CoA + octanoate -> PPi + H+ + AMP + Octanoyl-CoA in the cytosol. octanoyl-CoA ligase (EC 6.2.1.2, 6.2.1.3), no gene assigned. MetaNetX MNXR99205.
- ATP + CoA + octadecynoate -> PPi + AMP + Octadecynoyl-CoA in the cytosol. fatty-acid--CoA ligase (octadecynoate) (EC 6.2.1.2, 6.2.1.3), no gene assigned.
- ATP + CoA + ocdca -> PPi + H+ + AMP + strcoa in the cytosol. acyl-coenzyme A ligase (EC 6.2.1.2, 6.2.1.3), no gene assigned. MetaNetX MNXR99164.
- ATP + CoA + ddca -> PPi + H+ + AMP + Lauroyl-CoA in the cytosol. acyl-coenzyme A ligase (EC 6.2.1.2, 6.2.1.3), no gene assigned. MetaNetX MNXR120051.
- ATP + CoA + Decanoate -> PPi + H+ + AMP + Decanoyl-CoA in the cytosol. fatty-acid--CoA ligase (decanoate), peroxisomal (EC 6.2.1.2, 6.2.1.3), no gene assigned. MetaNetX MNXR118203.
- ATP + CoA + Fatty acid (Iso-C16:1) <-> PPi + H+ + AMP + Iso-C16:1 CoA in the cytosol. fatty-acid--CoA ligase (Iso-C16:1) (EC 6.2.1.2, 6.2.1.3), no gene assigned.
- ATP + CoA + Fatty acid (Anteiso-C17:1) <-> PPi + H+ + AMP + Anteiso-C17:1 CoA in the cytosol. fatty-acid--CoA ligase (anteiso-C17:1) (EC 6.2.1.2, 6.2.1.3), no gene assigned.
- ATP + CoA + Fatty acid (Iso-C17:1) <-> PPi + H+ + AMP + Iso-C17:1 CoA in the cytosol. fatty-acid--CoA ligase (Iso-C17:1) (EC 6.2.1.2, 6.2.1.3), no gene assigned.
- ATP + CoA + fa1 -> PPi + AMP + Iso-C14:0 CoA in the cytosol. fatty-acid--CoA ligase (Iso-C14:0) (EC 6.2.1.2, 6.2.1.3), no gene assigned.
- ATP + CoA + fa4 -> PPi + AMP + Anteiso-C15:0 CoA in the cytosol. fatty-acid--CoA ligase (anteiso-C15:0) (EC 6.2.1.2, 6.2.1.3), no gene assigned.
- ATP + CoA + fa3 -> PPi + AMP + Iso-C15:0 CoA in the cytosol. fatty-acid--CoA ligase (Iso-C15:0) (EC 6.2.1.2, 6.2.1.3), no gene assigned.
- ATP + CoA + fa6 -> PPi + AMP + Iso-C16:0 CoA in the cytosol. fatty-acid--CoA ligase (Iso-C16:0) (EC 6.2.1.2, 6.2.1.3), no gene assigned.
- ATP + CoA + fa11 -> PPi + AMP + Iso-C17:0 CoA in the cytosol. fatty-acid--CoA ligase (Iso-C17:0) (EC 6.2.1.2, 6.2.1.3), no gene assigned.
- ATP + CoA + Oleate -> PPi + H+ + AMP + cis-octadec-9-enoyl-coa in the cytosol. acyl coa transferase (c18:1(c9)) (EC 6.2.1.2, 6.2.1.3), no gene assigned. MetaNetX MNXR122919.